Amino Acid Metabolism in Achromobacter xylosoxidans
Subsystem of Achromobacter xylosoxidans GCA_001038045.1 (cristalzucsd/Achromobacter_xylosoxidans), a genome-scale metabolic model of Achromobacter xylosoxidans. It holds 4 reactions.
The model file names no subsystems; reactions are grouped by the subsystem or pathway that their identifiers have in BiGG, VMH, KEGG or MetaCyc, so a group may be only a fragment of its pathway.

1. Aminopeptidase
   H2O + Gly glu L <=> L-Glutamate + Glycine  (cytoplasm)

2. Aminopeptidase
   H2O + Gly asn L <=> Glycine + L-Asparagine  (cytoplasm)

3. Aminopeptidase
   H2O + Gly pro L => Glycine + L-Proline  (cytoplasm)

4. Aminopeptidase
   H2O + Ala L asp L <=> L-Aspartate + L-Alanine  (cytoplasm)